One subsystem of Phenylobacterium-zucineum (paromita98/RECONSTRUCTION-OF-GENOME-SCALE-METABOLIC-MODEL), a genome-scale metabolic model of Phenylobacterium zucineum: 18 reactions.

1. Adenosine:phosphate alpha-D-ribosyltransferase, EC 2.4.2.1
   Phosphate + Adenosine ⇌ Adenine + Ribose 1-phosphate  (cytosol)

2. AMP:diphosphate phospho-D-ribosyltransferase, EC 2.4.2.8
   Adenine + PRPP → H+ + AMP + PPi  (cytosol)

3. Deoxyadenosine:orthophosphate ribosyltransferase, EC 2.4.2.1
   Phosphate + Deoxyadenosine ⇌ Adenine + deoxyribose-1-phosphate  (cytosol)

4. Deoxyguanosine:orthophosphate ribosyltransferase, EC 2.4.2.1
   Phosphate + Deoxyguanosine ⇌ Guanine + deoxyribose-1-phosphate  (cytosol)

5. GMP:diphosphate 5-phospho-alpha-D-ribosyltransferase, EC 2.4.2.8
   PRPP + Guanine → H+ + PPi + GMP  (cytosol)

6. guanosine:phosphate alpha-D-ribosyltransferase, EC 2.4.2.1
   Phosphate + Guanosine ⇌ Ribose 1-phosphate + Guanine  (cytosol)

7. inosine:phosphate alpha-D-ribosyltransferase, EC 2.4.2.1
   Phosphate + Inosine ⇌ Ribose 1-phosphate + HYXN  (cytosol)

8. IMP:diphosphate phospho-D-ribosyltransferase, EC 2.4.2.8
   PRPP + HYXN → H+ + PPi + IMP  (cytosol)

9. Deoxyinosine:orthophosphate ribosyltransferase, EC 2.4.2.1
   Phosphate + Deoxyinosine ⇌ HYXN + deoxyribose-1-phosphate  (cytosol)

10. deoxyuridine:orthophosphate 2-deoxy-D-ribosyltransferase, EC 2.4.2.1
   Phosphate + Deoxyuridine ⇌ Uracil + deoxyribose-1-phosphate  (cytosol)

11. purine-nucleoside:phosphate ribosyltransferase, EC 2.4.2.1
   Phosphate + Nebularine ⇌ Ribose 1-phosphate + Purine  (cytosol)

12. N-Ribosylnicotinamide:orthophosphate ribosyltransferase, EC 2.4.2.1
   Phosphate + N-Ribosylnicotinamide → H+ + Nicotinamide + Ribose 1-phosphate  (cytosol)

13. Nicotinate D-ribonucleoside:orthophosphate ribosyltransferase, EC 2.4.2.1
   Phosphate + Nicotinate D-ribonucleoside → H+ + Ribose 1-phosphate + Niacin  (cytosol)

14. Xanthosine:orthophosphate ribosyltransferase, EC 2.4.2.1
   Phosphate + Xanthosine → Ribose 1-phosphate + XAN  (cytosol)

15. XMP:pyrophosphate phosphoribosyltransferase, EC 2.4.2.8
   PRPP + XAN → H+ + PPi + XMP  (cytosol)

16. 6-thioinosine 5'-monophosphate:diphosphate phospho-D-ribosyltransferase, EC 2.4.2.8
   PRPP + Mercaptopurine ⇌ PPi + 6-Thioinosine 5'-monophosphate  (cytosol)

17. 6-methylthiopurine 5'-monophosphate ribonucleotide:diphosphate phospho-D-ribosyltransferase, EC 2.4.2.8
   PRPP + 6-Methylmercaptopurine → PPi + 6-Methylthioinosine-5'-monophosphate  (cytosol)

18. 6-thioguanosine monophosphate:diphosphate phospho-D-ribosyltransferase, EC 2.4.2.8
   PRPP + Thioguanine ⇌ PPi + 6-Thioguanosine monophosphate  (cytosol)

Subsystem: guanine and guanosine salvage